One subsystem of EMBL GEMs Bacillus cereus ATCC 14579, a genome-scale metabolic model of Bacillus cereus ATCC 14579: 3 reactions.
The model file names no subsystems; reactions are grouped by the subsystem or pathway that their identifiers have in BiGG, VMH, KEGG or MetaCyc, so a group may be only a fragment of its pathway.

1. Quinon:iron(III) oxidoreductase
   2 Fe3+ [extracellular space] + Ubiquinol [cytosol] -> 2 Fe2+ [extracellular space] + 2 H+ [extracellular space] + Ubiquinone [cytosol]

2. Ferredoxin NADPH linked hydrogenase
   2 H2 + NADP+ + Ferredoxin (oxidized form 4:2) <-> 3 H+ + NADPH + Ferredoxin (reduced form 4:2)  (cytosol)

3. NAD:FAD oxidoreductase
   FADH2 + 2 NAD+ + Ferredoxin (reduced form 4:2) <-> FAD + 2 NADH + Ferredoxin (oxidized form 4:2)  (cytosol)

Subsystem: Energy Metabolism